Styrene degradation in Alicyclobacillus acidocaldarius subsp. acidocaldarius (strain ATCC 27009 / DSM 446 / 104-1A)
Subsystem of Path2Models BMID000000140735, a genome-scale metabolic model of Alicyclobacillus acidocaldarius subsp. acidocaldarius (strain ATCC 27009 / DSM 446 / 104-1A). It holds 4 reactions and 5 genes.
The model assigns no subsystems; reactions are grouped by the KEGG pathway of their KEGG reaction, so a group may be only a fragment of its pathway. Arrows are two-way because the pipeline did not curate directions.

1. Phenylacetaldehyde:NAD+ oxidoreductase, EC 1.2.1.39, 1.2.1.5
   H2O + phenylacetaldehyde + NAD(+) <=> 2 H(+) + NADH(2-) + phenylacetate  (intracellular)
   Genes: Aaci_2504
   KEGG R02536

2. 2-phenylacetamide amidohydrolase, EC 3.5.1.4
   H(+) + H2O + 2-phenylacetamide <=> H(+) + NH4(+) + phenylacetate  (intracellular)
   Genes: Aaci_0774 or Aaci_0894 or Aaci_2307
   KEGG R02540

3. R05551, EC 3.5.1.4, 3.5.1.49
   H2O + acrylamide <=> acrylate + NH4(+)  (intracellular)
   Genes: Aaci_0774 or Aaci_0894 or Aaci_2307
   KEGG R05551

4. R05404, EC 1.13.11.2
   H(+) + 2-Hydroxy-6-oxoocta-2,4,7-trienoate <=> dioxygen + 3-Vinylcatechol  (intracellular)
   Genes: Aaci_1615
   KEGG R05404